A KEGG organism pathway
Organism: Escherichia coli O145:H28 RM13514 (EHEC) (Prokaryotes > Bacteria > Enterobacteria > Escherichia)
The steps and any description are KEGG's general ones. This genome's genes are matched to them by orthology.

Reactions:
Palmitoyl-CoA => Hexadecanoic acid. Palmitoyl-CoA + H2O <=> CoA + Hexadecanoic acid (R01274, EC 3.1.2.2, 3.1.2.20, 3.1.2.-). Catalysed by acyl-CoA thioesterase I: tesA (ECRM13514_0337); acyl-CoA thioesterase II: tesB (ECRM13514_0390); acyl-CoA thioesterase: yciA (ECRM13514_1620).

Name of this pathway: Biosynthesis of unsaturated fatty acids - Escherichia coli O145:H28 RM13514 (EHEC)
KEGG pathway ecoo01040
Class: Metabolism > Lipid metabolism
